Biosynthesis of secondary metabolites - Halosimplex pelagicum (part 2 of 2)
KEGG pathway hpel01110
Organism: Halosimplex pelagicum (Prokaryotes > Archaea > Methanobacteriota > Halosimplex)
Derived from the reference map by orthology, which does not show that the pathway is active here.

Further reactions
- Indoleglycerol phosphate <=> Indole. Indoleglycerol phosphate <=> Indole + D-Glyceraldehyde 3-phosphate (R02340, EC 4.2.1.20). Catalysed by tryptophan synthase alpha chain: HZS54_13380; tryptophan synthase beta chain: trpB.
- L-Methionine <=> S-Adenosyl-L-methionine. Orthophosphate + Diphosphate + S-Adenosyl-L-methionine <=> ATP + L-Methionine + H2O (R00177, EC 2.5.1.6). Catalysed by S-adenosylmethionine synthetase: HZS54_21505.
- L-Tryptophan <=> 7-Chloro-L-tryptophan. L-Tryptophan + FADH2 + Cl- + Oxygen + H+ <=> 7-Chloro-L-tryptophan + FAD + 2 H2O (R09570, EC 1.14.19.9). Catalysed by tryptophan 7-halogenase: HZS54_07190.
- D-Glucose 1-phosphate <=> dTDP-glucose. dTTP + D-Glucose 1-phosphate <=> Diphosphate + dTDP-glucose (R02328, EC 2.7.7.24). Catalysed by glucose-1-phosphate thymidylyltransferase: HZS54_05435, HZS54_05890, HZS54_06350, HZS54_15030, HZS54_24640; UDP-N-acetylglucosamine diphosphorylase / glucose-1-phosphate thymidylyltransferase / UDP-N-acetylgalactosamine diphosphorylase / glucosamine-1-phosphate N-acetyltransferase / galactosamine-1-phosphate N-acetyltransferase: HZS54_19110.
- L-Arogenate <=> L-Phenylalanine. L-Arogenate <=> L-Phenylalanine + H2O + CO2 (R00691, EC 4.2.1.51). Catalysed by prephenate dehydratase: pheA.
- Cadaverine => N-Hydroxycadaverine. Cadaverine + FADH2 + Oxygen <=> N-Hydroxycadaverine + FAD + H2O (R13598, EC 1.14.13.-). Catalysed by putrescine/cadaverine/1,3-diaminopropane N-hydroxylase: HZS54_05515.
- trans,trans-Farnesyl diphosphate <=> di-trans,poly-cis-Undecaprenyl diphosphate. trans,trans-Farnesyl diphosphate + 8 Isopentenyl diphosphate <=> di-trans,poly-cis-Undecaprenyl diphosphate + 8 Diphosphate (R06447, EC 2.5.1.31). Catalysed by undecaprenyl diphosphate synthase: HZS54_17200.
- Acetyl-CoA <=> Malonyl-CoA. ATP + Acetyl-CoA + HCO3- <=> ADP + Orthophosphate + Malonyl-CoA (R00742, EC 6.4.1.2). Catalysed by acetyl-CoA/propionyl-CoA/long-chain acyl-CoA carboxylase, biotin carboxylase, biotin carboxyl carrier protein: HZS54_22175; acetyl-CoA/propionyl-CoA carboxylase carboxyl transferase subunit: HZS54_18650, HZS54_22140; acetyl-CoA/propionyl-CoA carboxylase, PccX subunit: HZS54_18645.
- Acetaldehyde <=> Acetate. Acetaldehyde + NAD+ + H2O <=> Acetate + NADH + H+ (R00710, EC 1.2.1.3). Catalysed by aldehyde dehydrogenase (NAD+): HZS54_17530, HZS54_18920.
- Acetate <=> Acetyl-CoA. ATP + Acetate + CoA <=> AMP + Diphosphate + Acetyl-CoA (R00235, EC 6.2.1.1). Catalysed by acetyl-CoA synthetase: HZS54_14480, acs (HZS54_14490), HZS54_22555.
- Propanoyl-CoA + Acetyl-CoA <=> 2-Methylacetoacetyl-CoA. Propanoyl-CoA + Acetyl-CoA <=> CoA + 2-Methylacetoacetyl-CoA (R00927, EC 2.3.1.16). Catalysed by acetyl-CoA acyltransferase: HZS54_24905.
- cis-beta-D-Glucosyl-2-hydroxycinnamate <=> cis-2-Hydroxycinnamate. cis-beta-D-Glucosyl-2-hydroxycinnamate + H2O <=> cis-2-Hydroxycinnamate + D-Glucose (R04998, EC 3.2.1.21). Catalysed by beta-glucosidase: HZS54_07195, HZS54_17355, HZS54_25055.
- Malonyl-CoA <=> Dodecanoyl-[acyl-carrier protein]. Malonyl-CoA + Acetyl-CoA <=> Dodecanoyl-[acyl-carrier protein] (R11671). Catalysed by 3-oxoacyl-[acyl-carrier protein] reductase: HZS54_03235, fabG (HZS54_18655), HZS54_24875.
- L-Aspartate <=> Oxaloacetate. L-Aspartate + 2-Oxoglutarate <=> Oxaloacetate + L-Glutamate (R00355, EC 2.6.1.1). Catalysed by aspartate aminotransferase: HZS54_01070, HZS54_14580, HZS54_24285.
- Oxaloacetate <=> Phosphoenolpyruvate. ATP + Oxaloacetate <=> ADP + Phosphoenolpyruvate + CO2 (R00341, EC 4.1.1.49). Catalysed by phosphoenolpyruvate carboxykinase (ATP): HZS54_21760.
- Glycerone phosphate <=> sn-Glycerol 1-phosphate. sn-Glycerol 1-phosphate + NAD+ <=> Glycerone phosphate + NADH + H+ (R05679, EC 1.1.1.261). Catalysed by glycerol-1-phosphate dehydrogenase [NAD(P)+]: HZS54_09400.
- sn-Glycerol 1-phosphate <=> 3-(O-Geranylgeranyl)-sn-glycerol 1-phosphate. Geranylgeranyl diphosphate + sn-Glycerol 1-phosphate <=> Diphosphate + 3-(O-Geranylgeranyl)-sn-glycerol 1-phosphate (R04158, EC 2.5.1.41). Catalysed by phosphoglycerol geranylgeranyltransferase: HZS54_09880, HZS54_24710.
- 2,3-Bis-(O-geranylgeranyl)-sn-glycerol 1-phosphate <=> CDP-2,3-bis-(O-geranylgeranyl)-sn-glycerol. CTP + 2,3-Bis-(O-geranylgeranyl)-sn-glycerol 1-phosphate <=> Diphosphate + CDP-2,3-bis-(O-geranylgeranyl)-sn-glycerol (R08966, EC 2.7.7.67). Catalysed by CDP-2,3-bis-(O-geranylgeranyl)-sn-glycerol synthase: HZS54_07860.
- CDP-2,3-bis-(O-geranylgeranyl)-sn-glycerol <=> 2,3-Bis-(O-geranylgeranyl)-sn-glycero-1-phospho-L-serine. CDP-2,3-bis-(O-geranylgeranyl)-sn-glycerol + L-Serine <=> CMP + 2,3-Bis-(O-geranylgeranyl)-sn-glycero-1-phospho-L-serine (R10255, EC 2.7.8.38). Catalysed by archaetidylserine synthase: HZS54_18560.
- 2,3-Bis-(O-geranylgeranyl)-sn-glycerol 1-phosphate <=> 2,3-Bis-(O-phytanyl)-sn-glycerol 1-phosphate. 2,3-Bis-(O-phytanyl)-sn-glycerol 1-phosphate + 8 NAD+ <=> 2,3-Bis-(O-geranylgeranyl)-sn-glycerol 1-phosphate + 8 NADH + 8 H+ (R10325, EC 1.3.1.101). Catalysed by digeranylgeranylglycerophospholipid reductase: HZS54_21655, HZS54_22270, HZS54_24195.
- 2,3-Bis-(O-geranylgeranyl)-sn-glycerol 1-phosphate <=> 2,3-Bis-(O-phytanyl)-sn-glycerol 1-phosphate. 2,3-Bis-(O-phytanyl)-sn-glycerol 1-phosphate + 8 NADP+ <=> 2,3-Bis-(O-geranylgeranyl)-sn-glycerol 1-phosphate + 8 NADPH + 8 H+ (R10326, EC 1.3.1.101). Catalysed by digeranylgeranylglycerophospholipid reductase: HZS54_21655, HZS54_22270, HZS54_24195.
- 2,3-Bis-(O-geranylgeranyl)-sn-glycerol 1-phosphate <=> 2,3-Bis-(O-phytanyl)-sn-glycerol 1-phosphate. 2,3-Bis-(O-phytanyl)-sn-glycerol 1-phosphate + Acceptor <=> 2,3-Bis-(O-geranylgeranyl)-sn-glycerol 1-phosphate + Reduced acceptor (R10331, EC 1.3.7.11). Catalysed by digeranylgeranylglycerophospholipid reductase: HZS54_21655, HZS54_22270, HZS54_24195.
- Glycerone phosphate <=> sn-Glycerol 1-phosphate. sn-Glycerol 1-phosphate + NADP+ <=> Glycerone phosphate + NADPH + H+ (R05680, EC 1.1.1.261). Catalysed by glycerol-1-phosphate dehydrogenase [NAD(P)+]: HZS54_09400.
- Pyruvate <=> Phosphoenolpyruvate. ATP + Pyruvate + H2O <=> AMP + Phosphoenolpyruvate + Orthophosphate (R00199, EC 2.7.9.2). Catalysed by pyruvate, water dikinase: ppsA (HZS54_09950).
- Pyruvate <=> Phosphoenolpyruvate. ATP + Pyruvate <=> ADP + Phosphoenolpyruvate (R00200, EC 2.7.1.40). Catalysed by pyruvate kinase: pyk (HZS54_19255).
- Pyruvate <=> Acetyl-CoA. Pyruvate + CoA + NAD+ <=> Acetyl-CoA + CO2 + NADH + H+ (R00209, EC 1.2.1.104). Catalysed by pyruvate dehydrogenase E1 component subunit alpha: pdhA (HZS54_04395), HZS54_07995, pdhA (HZS54_22170); pyruvate dehydrogenase E1 component subunit beta: HZS54_04390; dihydrolipoyl dehydrogenase: lpdA; pyruvate dehydrogenase E2 component (dihydrolipoyllysine-residue acetyltransferase): HZS54_04385.
- Pyruvate <=> Acetyl-CoA. 2 Reduced ferredoxin + Acetyl-CoA + CO2 + 2 H+ <=> 2 Oxidized ferredoxin + Pyruvate + CoA (R01196, EC 1.2.7.1, 1.2.7.11). Catalysed by pyruvate ferredoxin oxidoreductase alpha subunit: HZS54_14380; pyruvate ferredoxin oxidoreductase beta subunit: HZS54_14385; 2-oxoglutarate/2-oxoacid ferredoxin oxidoreductase subunit alpha: HZS54_22305; 2-oxoglutarate/2-oxoacid ferredoxin oxidoreductase subunit beta: HZS54_22300.
- Sinapyl alcohol <=> Syringyl lignin (R03919, EC 1.11.1.21). Catalysed by catalase-peroxidase: katG (HZS54_25870).
- L-Tyrosine <=> 3-(4-Hydroxyphenyl)pyruvate. L-Tyrosine + 2-Oxoglutarate <=> 3-(4-Hydroxyphenyl)pyruvate + L-Glutamate (R00734, EC 2.6.1.1, 2.6.1.9). Catalysed by aspartate aminotransferase: HZS54_01070, HZS54_14580, HZS54_24285; histidinol-phosphate aminotransferase: HZS54_18340.
- L-Tyrosine <=> Tyramine. L-Tyrosine <=> Tyramine + CO2 (R00736, EC 4.1.1.25). Catalysed by tyrosine decarboxylase / aspartate 1-decarboxylase: mfnA.
- Coniferyl alcohol <=> Guaiacyl lignin (R02596, EC 1.11.1.21). Catalysed by catalase-peroxidase: katG.
- 4-Coumaryl alcohol <=> p-Hydroxyphenyl lignin (R04007, EC 1.11.1.21). Catalysed by catalase-peroxidase: katG.
- 2-Oxoglutarate <=> Succinyl-CoA. 2 Reduced ferredoxin + Succinyl-CoA + CO2 + 2 H+ <=> 2 Oxidized ferredoxin + 2-Oxoglutarate + CoA (R01197, EC 1.2.7.11, 1.2.7.3). Catalysed by 2-oxoglutarate/2-oxoacid ferredoxin oxidoreductase subunit alpha: HZS54_22305; 2-oxoglutarate/2-oxoacid ferredoxin oxidoreductase subunit beta: HZS54_22300.
- 2-Oxoglutarate <=> Succinyl-CoA. 2-Oxoglutarate + CoA + NAD+ <=> Succinyl-CoA + CO2 + NADH + H+ (R08549, EC 1.2.1.105). Catalysed by dihydrolipoyl dehydrogenase: lpdA.
- Heme <=> Heme O. Heme + H2O + trans,trans-Farnesyl diphosphate <=> Heme O + Diphosphate (R07411, EC 2.5.1.141). Catalysed by heme o synthase: HZS54_13535.
- 3-Phospho-D-glycerate <=> 3-Phospho-D-glyceroyl phosphate. ATP + 3-Phospho-D-glycerate <=> ADP + 3-Phospho-D-glyceroyl phosphate (R01512, EC 2.7.2.3). Catalysed by phosphoglycerate kinase: HZS54_25125.
- 3-Phospho-D-glycerate <=> 3-Phosphonooxypyruvate. 3-Phospho-D-glycerate + NAD+ <=> 3-Phosphonooxypyruvate + NADH + H+ (R01513, EC 1.1.1.95). Catalysed by D-3-phosphoglycerate dehydrogenase / 2-oxoglutarate reductase: HZS54_03890, HZS54_24965.
- L-Serine <=> Pyruvate. L-Serine <=> Pyruvate + Ammonia (R00220, EC 4.3.1.19). Catalysed by threonine dehydratase: HZS54_03980, HZS54_06930.
- L-Serine <=> O-Phospho-L-serine. O-Phospho-L-serine + H2O <=> L-Serine + Orthophosphate (R00582, EC 3.1.3.3). Catalysed by phosphoserine phosphatase: serB (HZS54_03790).
- 2-(2'-Methylthio)ethylmalic acid <=> 3-(2'-Methylthio)ethylmalic acid (R08620, EC 4.2.1.170). Catalysed by 3-isopropylmalate/(R)-2-methylmalate dehydratase large subunit: leuC.
- 2-Oxo-5-methylthiopentanoic acid <=> Homomethionine. 2-Oxo-5-methylthiopentanoic acid + L-Amino acid <=> Homomethionine + 2-Oxo acid (R08622, EC 2.6.1.-). Catalysed by branched-chain amino acid aminotransferase: HZS54_00940, HZS54_01895.
- L-Homocysteine <=> L-Methionine. 5-Methyltetrahydropteroyltri-L-glutamate + L-Homocysteine <=> Tetrahydropteroyltri-L-glutamate + L-Methionine (R04405, EC 2.1.1.14). Catalysed by 5-methyltetrahydropteroyltriglutamate--homocysteine methyltransferase: HZS54_22370, HZS54_22375.
- 2-Phospho-D-glycerate <=> Phosphoenolpyruvate. 2-Phospho-D-glycerate <=> Phosphoenolpyruvate + H2O (R00658, EC 4.2.1.11). Catalysed by enolase 1/2/3: eno (HZS54_23220).
- 2-Phospho-D-glycerate <=> 3-Phospho-D-glycerate (R01518, EC 5.4.2.11, 5.4.2.12). Catalysed by 2,3-bisphosphoglycerate-independent phosphoglycerate mutase: HZS54_03620; 2,3-bisphosphoglycerate-dependent phosphoglycerate mutase: HZS54_02680, HZS54_19450.
- Ammonia <=> L-Glutamine. L-Glutamine + H2O <=> L-Glutamate + Ammonia (R00256, EC 3.5.1.2, 6.3.5.5). Catalysed by carbamoyl-phosphate synthase large subunit: HZS54_05920, carB; carbamoyl-phosphate synthase small subunit: carA; phosphoribosylformylglycinamidine synthase subunit PurQ / glutaminase: purQ (HZS54_05095).
- L-Proline <=> (S)-1-Pyrroline-5-carboxylate. L-Proline + Quinone <=> (S)-1-Pyrroline-5-carboxylate + Hydroquinone (R01253, EC 1.5.5.2). Catalysed by proline dehydrogenase: HZS54_07865.
- ATP + Glycerol <=> ADP + sn-Glycerol 3-phosphate (R00847, EC 2.7.1.30). Catalysed by glycerol kinase: glpK (HZS54_19230).
- Links Glycerol and Glycerone. Glycerol + NAD+ <=> Glycerone + NADH + H+ (R01034, EC 1.1.1.6). Catalysed by glycerol dehydrogenase: HZS54_15735.
- Links D-Glyceraldehyde and D-Glycerate. D-Glyceraldehyde + NAD+ + H2O <=> D-Glycerate + NADH + H+ (R01752, EC 1.2.1.3). Catalysed by aldehyde dehydrogenase (NAD+): HZS54_17530, HZS54_18920.
- Phosphatidylserine <=> Phosphatidylethanolamine. Phosphatidylserine <=> Phosphatidylethanolamine + CO2 (R02055, EC 4.1.1.65). Catalysed by phosphatidylserine decarboxylase: HZS54_04940.
- ADP <=> ATP. ATP + NDP <=> ADP + Nucleoside triphosphate (R00331, EC 2.7.4.6). Catalysed by nucleoside-diphosphate kinase: ndk (HZS54_22435).
- S-Adenosylmethioninamine + Putrescine <=> Spermidine. S-Adenosylmethioninamine + Putrescine <=> 5'-Methylthioadenosine + Spermidine (R01920, EC 2.5.1.16). Catalysed by spermidine synthase: HZS54_07430.
- sn-Glycerol 3-phosphate <=> Glycerone phosphate. sn-Glycerol 3-phosphate + FAD <=> Glycerone phosphate + FADH2 (R00848, EC 1.1.5.3). Catalysed by glycerol-3-phosphate dehydrogenase: HZS54_21640; glycerol-3-phosphate dehydrogenase subunit B: glpB (HZS54_19220).
- D-Fructose 1,6-bisphosphate <=> Glycerone phosphate + D-Glyceraldehyde 3-phosphate (R01068, EC 4.1.2.13). Catalysed by fructose-bisphosphate aldolase, class I: HZS54_13745; fructose-bisphosphate aldolase / 2-amino-3,7-dideoxy-D-threo-hept-6-ulosonate synthase: HZS54_13385.
- D-Glyceraldehyde 3-phosphate <=> Glycerone phosphate (R01015, EC 5.3.1.1). Catalysed by triosephosphate isomerase (TIM): tpiA (HZS54_18250).
- D-Glyceraldehyde 3-phosphate <=> 3-Phospho-D-glyceroyl phosphate. D-Glyceraldehyde 3-phosphate + Orthophosphate + NAD+ <=> 3-Phospho-D-glyceroyl phosphate + NADH + H+ (R01061, EC 1.2.1.12, 1.2.1.59). Catalysed by glyceraldehyde 3-phosphate dehydrogenase (phosphorylating): gap (HZS54_25110); glyceraldehyde-3-phosphate dehydrogenase (NAD(P)+) (phosphorylating): HZS54_25145.
- D-Glyceraldehyde 3-phosphate <=> 3-Phospho-D-glyceroyl phosphate. D-Glyceraldehyde 3-phosphate + Orthophosphate + NADP+ <=> 3-Phospho-D-glyceroyl phosphate + NADPH + H+ (R01063, EC 1.2.1.59). Catalysed by glyceraldehyde-3-phosphate dehydrogenase (NAD(P)+) (phosphorylating): HZS54_25145.
- D-Ribose 5-phosphate <=> 5-Phospho-alpha-D-ribose 1-diphosphate. ATP + D-Ribose 5-phosphate <=> AMP + 5-Phospho-alpha-D-ribose 1-diphosphate (R01049, EC 2.7.6.1). Catalysed by ribose-phosphate pyrophosphokinase: prs (HZS54_03180).
- D-Ribose 5-phosphate <=> D-Ribulose 5-phosphate (R01056, EC 5.3.1.6). Catalysed by ribose 5-phosphate isomerase A: rpiA (HZS54_00170).
- D-Fructose 6-phosphate <=> D-Fructose 1,6-bisphosphate. D-Fructose 1,6-bisphosphate + H2O <=> D-Fructose 6-phosphate + Orthophosphate (R00762, EC 3.1.3.11). Catalysed by fructose-1,6-bisphosphatase I: HZS54_13750.
- L-Aspartate 4-semialdehyde + 6-Deoxy-5-ketofructose 1-phosphate <=> 2-Amino-3,7-dideoxy-D-threo-hept-6-ulosonic acid. L-Aspartate 4-semialdehyde + 6-Deoxy-5-ketofructose 1-phosphate <=> 2-Amino-3,7-dideoxy-D-threo-hept-6-ulosonic acid + Hydroxypyruvaldehyde phosphate (R08568, EC 2.2.1.10). Catalysed by fructose-bisphosphate aldolase / 2-amino-3,7-dideoxy-D-threo-hept-6-ulosonate synthase: HZS54_13385.
- 2-Amino-3,7-dideoxy-D-threo-hept-6-ulosonic acid <=> 3-Dehydroquinate. 2-Amino-3,7-dideoxy-D-threo-hept-6-ulosonic acid + H2O + NAD+ <=> 3-Dehydroquinate + Ammonia + NADH + H+ (R08569, EC 1.4.1.24). Catalysed by 3-dehydroquinate synthase II: HZS54_13415.
- 2-Oxoadipate <=> Glutaryl-CoA. 2-Oxoadipate + CoA + NAD+ <=> Glutaryl-CoA + CO2 + NADH + H+ (R01933, EC 1.2.1.-). Catalysed by dihydrolipoyl dehydrogenase: lpdA.
- Glutaryl-CoA <=> Crotonoyl-CoA. Glutaryl-CoA + Electron-transferring flavoprotein <=> Crotonoyl-CoA + Reduced electron-transferring flavoprotein + CO2 (R02488, EC 1.3.8.6). Catalysed by glutaryl-CoA dehydrogenase: HZS54_01805.
- Indole <=> L-Tryptophan. L-Serine + Indole <=> L-Tryptophan + H2O (R00674, EC 4.2.1.20). Catalysed by tryptophan synthase alpha chain: HZS54_13380; tryptophan synthase beta chain: trpB.
- L-Arginine <=> Urea + L-Ornithine. L-Arginine + H2O <=> L-Ornithine + Urea (R00551, EC 3.5.3.1). Catalysed by arginase: rocF (HZS54_20690).
- L-Arginine <=> Agmatine. L-Arginine <=> Agmatine + CO2 (R00566, EC 4.1.1.19). Catalysed by arginine decarboxylase: HZS54_05130.
- Agmatine <=> Putrescine. Agmatine + H2O <=> Putrescine + Urea (R01157, EC 3.5.3.11). Catalysed by agmatinase: speB (HZS54_21800).
- Propanoyl-CoA <=> (S)-Methylmalonyl-CoA. ATP + Propanoyl-CoA + HCO3- <=> ADP + Orthophosphate + (S)-Methylmalonyl-CoA (R01859, EC 6.4.1.3). Catalysed by acetyl-CoA/propionyl-CoA/long-chain acyl-CoA carboxylase, biotin carboxylase, biotin carboxyl carrier protein: HZS54_22175; acetyl-CoA/propionyl-CoA carboxylase carboxyl transferase subunit: HZS54_18650, HZS54_22140; acetyl-CoA/propionyl-CoA carboxylase, PccX subunit: HZS54_18645.
- Isocitrate <=> Oxalosuccinate. Isocitrate + NADP+ <=> Oxalosuccinate + NADPH + H+ (R01899, EC 1.1.1.42). Catalysed by isocitrate dehydrogenase: icd (HZS54_01375).
- Oxalosuccinate <=> 2-Oxoglutarate. Oxalosuccinate <=> 2-Oxoglutarate + CO2 (R00268, EC 1.1.1.42). Catalysed by isocitrate dehydrogenase: icd.
- (S)-Malate <=> Fumarate. (S)-Malate <=> Fumarate + H2O (R01082, EC 4.2.1.2). Catalysed by fumarate hydratase, class II: HZS54_00810.
- D-Glucose 1-phosphate <=> alpha-D-Glucose 6-phosphate (R00959, EC 5.4.2.2). Catalysed by phosphomannomutase / phosphoglucomutase: glmM.
- alpha-D-Glucose 6-phosphate <=> beta-D-Glucose 6-phosphate (R02739, EC 5.3.1.9). Catalysed by glucose-6-phosphate isomerase: HZS54_05200.
- 6-Phospho-D-gluconate <=> D-Ribulose 5-phosphate. 6-Phospho-D-gluconate + NADP+ <=> D-Ribulose 5-phosphate + CO2 + NADPH + H+ (R01528, EC 1.1.1.44). Catalysed by 6-phosphogluconate dehydrogenase: gnd (HZS54_07150).
- 6-Phospho-D-gluconate <=> D-Ribulose 5-phosphate. 6-Phospho-D-gluconate + NAD+ <=> D-Ribulose 5-phosphate + CO2 + NADH + H+ (R10221, EC 1.1.1.343). Catalysed by 6-phosphogluconate dehydrogenase: gnd.
- beta-D-Glucose 6-phosphate <=> D-Glucono-1,5-lactone 6-phosphate. beta-D-Glucose 6-phosphate + NAD+ <=> D-Glucono-1,5-lactone 6-phosphate + NADH + H+ (R10907, EC 1.1.1.388). Catalysed by NAD+ dependent glucose-6-phosphate dehydrogenase: HZS54_00365, HZS54_10485, HZS54_25135.
- alpha-D-Glucose 6-phosphate <=> beta-D-Fructose 6-phosphate (R02740, EC 5.3.1.9). Catalysed by glucose-6-phosphate isomerase: HZS54_05200.
- alpha-D-Glucose 6-phosphate <=> D-Fructose 6-phosphate (R13199, EC 5.3.1.9). Catalysed by glucose-6-phosphate isomerase: HZS54_05200.
- D-Glucose 1-phosphate <=> D-Glucose 6-phosphate (R08639, EC 5.4.2.2). Catalysed by phosphomannomutase / phosphoglucomutase: glmM.
- D-Glucose 6-phosphate <=> D-Glucose. ATP + D-Glucose <=> ADP + D-Glucose 6-phosphate (R00299, EC 2.7.1.2). Catalysed by glucokinase: HZS54_19250.
- D-Glucose 6-phosphate <=> D-Fructose 6-phosphate (R00771, EC 5.3.1.9). Catalysed by glucose-6-phosphate isomerase: HZS54_05200.
- 1D-myo-Inositol 3-phosphate <=> myo-Inositol. 1D-myo-Inositol 3-phosphate + H2O <=> myo-Inositol + Orthophosphate (R01187, EC 3.1.3.25). Catalysed by myo-inositol-1(or 4)-monophosphatase: HZS54_01605, HZS54_01980, HZS54_01990, HZS54_02425, HZS54_21835.
- myo-Inositol <=> 2,4,6/3,5-Pentahydroxycyclohexanone. myo-Inositol + NAD+ <=> 2,4,6/3,5-Pentahydroxycyclohexanone + NADH + H+ (R01183, EC 1.1.1.18). Catalysed by myo-inositol 2-dehydrogenase / D-chiro-inositol 1-dehydrogenase: HZS54_03610.
- Starch <=> D-Glucose 1-phosphate. Starch + Orthophosphate <=> Amylose + D-Glucose 1-phosphate (R02111, EC 2.4.1.1). Catalysed by 4-alpha-glucanotransferase: malQ (HZS54_21670).
- Starch <=> Maltose + Dextrin. Starch <=> Dextrin + Maltose (R02112, EC 3.2.1.133). Catalysed by cyclomaltodextrinase / maltogenic alpha-amylase / neopullulanase: HZS54_21685.
- Maltodextrin <=> Maltose. Maltodextrin + H2O <=> Maltose (R11262, EC 3.2.1.133). Catalysed by cyclomaltodextrinase / maltogenic alpha-amylase / neopullulanase: HZS54_21685.
- L-Homoserine <=> O-Succinyl-L-homoserine. Succinyl-CoA + L-Homoserine <=> CoA + O-Succinyl-L-homoserine (R01777, EC 2.3.1.46). Catalysed by homoserine O-acetyltransferase/O-succinyltransferase: metX (HZS54_24325).
- Succinate <=> Succinyl-CoA. ATP + Succinate + CoA <=> ADP + Orthophosphate + Succinyl-CoA (R00405, EC 6.2.1.5). Catalysed by succinyl-CoA synthetase alpha subunit: sucD (HZS54_15135); succinyl-CoA synthetase beta subunit: sucC (HZS54_15130).
- Succinate <=> Fumarate. Quinone + Succinate <=> Hydroquinone + Fumarate (R02164, EC 1.3.5.1). Catalysed by succinate dehydrogenase flavoprotein subunit: HZS54_21255; succinate dehydrogenase iron-sulfur subunit: HZS54_21260; succinate dehydrogenase cytochrome b subunit: sdhC (HZS54_21270); succinate dehydrogenase membrane anchor subunit: HZS54_21265.
- L-Threonine <=> Glycine. L-Threonine <=> Glycine + Acetaldehyde (R00751, EC 4.1.2.48). Catalysed by threonine aldolase: HZS54_03830.
- L-Threonine <=> 2-Oxobutanoate. L-Threonine <=> 2-Oxobutanoate + Ammonia (R00996, EC 4.3.1.19). Catalysed by threonine dehydratase: HZS54_03980, HZS54_06930.
- dTDP-D-glucuronate <=> dTDP-4-oxo-alpha-D-xylose. dTDP-D-glucuronate + NAD+ <=> dTDP-4-oxo-alpha-D-xylose + CO2 + NADH + H+ (R11472, EC 1.1.1.-). Catalysed by dTDP-alpha-D-glucuronic acid decarboxylase: HZS54_05910.
- Penicillin <=> 6-Aminopenicillanate. Penicillin + H2O <=> Carboxylate + 6-Aminopenicillanate (R02170, EC 3.5.1.11). Catalysed by penicillin G amidase: HZS54_22500.
- AMP <=> ADP. ATP + AMP <=> 2 ADP (R00127, EC 2.7.4.3). Catalysed by adenylate kinase: HZS54_16870; adenylate kinase: HZS54_18335.
- IMP <=> 1-(5'-Phosphoribosyl)-5-formamido-4-imidazolecarboxamide. IMP + H2O <=> 1-(5'-Phosphoribosyl)-5-formamido-4-imidazolecarboxamide (R01127, EC 3.5.4.10). Catalysed by IMP cyclohydrolase: HZS54_01315.
- IMP <=> Xanthosine 5'-phosphate. IMP + NAD+ + H2O <=> Xanthosine 5'-phosphate + NADH + H+ (R01130, EC 1.1.1.205). Catalysed by IMP dehydrogenase: guaB (HZS54_17835), HZS54_24085.
- Xanthosine 5'-phosphate <=> Xanthosine. Xanthosine 5'-phosphate + H2O <=> Xanthosine + Orthophosphate (R02719, EC 3.1.3.5). Catalysed by 5'/3'-nucleotidase: surE (HZS54_19005); 5'-nucleotidase / UDP-sugar diphosphatase: HZS54_18780.
- L-Asparagine <=> L-Aspartate. L-Asparagine + H2O <=> L-Aspartate + Ammonia (R00485, EC 3.5.1.1). Catalysed by L-asparaginase / beta-aspartyl-peptidase: HZS54_01390.
- L-Asparagine <=> L-Aspartate. ATP + L-Aspartate + L-Glutamine + H2O <=> AMP + Diphosphate + L-Asparagine + L-Glutamate (R00578, EC 6.3.5.4). Catalysed by asparagine synthase (glutamine-hydrolysing): HZS54_05510, HZS54_15480.
- N-Acetylornithine <=> L-Ornithine. N-Acetylornithine + H2O <=> Acetate + L-Ornithine (R00669, EC 3.5.1.16). Catalysed by acetylornithine deacetylase: HZS54_07105.
- Ethanol <=> Acetaldehyde. Ethanol + NAD+ <=> Acetaldehyde + NADH + H+ (R00754, EC 1.1.1.1). Catalysed by alcohol dehydrogenase, propanol-preferring: HZS54_02815, HZS54_18180.
- 5-Phosphoribosylamine <=> 5-Phospho-alpha-D-ribose 1-diphosphate. 5-Phosphoribosylamine + Diphosphate + L-Glutamate <=> L-Glutamine + 5-Phospho-alpha-D-ribose 1-diphosphate + H2O (R01072, EC 2.4.2.14). Catalysed by amidophosphoribosyltransferase: purF (HZS54_21155).
- L-Leucine <=> 4-Methyl-2-oxopentanoate. L-Leucine + 2-Oxoglutarate <=> 4-Methyl-2-oxopentanoate + L-Glutamate (R01090, EC 2.6.1.42). Catalysed by branched-chain amino acid aminotransferase: HZS54_00940, HZS54_01895.
- Butanoyl-CoA <=> Crotonoyl-CoA. Butanoyl-CoA + FAD <=> FADH2 + Crotonoyl-CoA (R01175, EC 1.3.8.1). Catalysed by butyryl-CoA dehydrogenase: HZS54_21305.
- beta-D-Glucose <=> beta-D-Glucose 6-phosphate. ATP + beta-D-Glucose <=> ADP + beta-D-Glucose 6-phosphate (R01600, EC 2.7.1.2). Catalysed by glucokinase: HZS54_19250.
- alpha-D-Glucose <=> alpha-D-Glucose 6-phosphate. ATP + alpha-D-Glucose <=> ADP + alpha-D-Glucose 6-phosphate (R01786, EC 2.7.1.2). Catalysed by glucokinase: HZS54_19250.
- Bilirubin beta-diglucuronide <=> D-Urobilinogen. Bilirubin beta-diglucuronide + 2 H2O + 3 Reduced acceptor <=> D-Urobilinogen + 2 D-Glucuronate + 3 Acceptor (R04979, EC 3.2.1.31). Catalysed by beta-glucuronidase: HZS54_19505.
- Prunasin <=> Mandelonitrile. Prunasin + H2O <=> Mandelonitrile + D-Glucose (R02558, EC 3.2.1.21). Catalysed by beta-glucosidase: HZS54_07195, HZS54_17355, HZS54_25055.
- Prunasin <=> Amygdalin. Prunasin + D-Glucose <=> Amygdalin + H2O (R02985, EC 3.2.1.21). Catalysed by beta-glucosidase: HZS54_07195, HZS54_17355, HZS54_25055.
- (S)-3-Hydroxybutanoyl-CoA <=> Crotonoyl-CoA. (S)-3-Hydroxybutanoyl-CoA <=> Crotonoyl-CoA + H2O (R03026, EC 4.2.1.150). Catalysed by short-chain-enoyl-CoA hydratase: HZS54_18740.
- (S)-2-Methylbutanoyl-CoA <=> 2-Methylbut-2-enoyl-CoA. (S)-2-Methylbutanoyl-CoA + Acceptor <=> 2-Methylbut-2-enoyl-CoA + Reduced acceptor (R03172, EC 1.3.8.1). Catalysed by butyryl-CoA dehydrogenase: HZS54_21305.
- 5-Phosphoribosylamine <=> 5'-Phosphoribosylglycinamide. ATP + 5-Phosphoribosylamine + Glycine <=> ADP + Orthophosphate + 5'-Phosphoribosylglycinamide (R04144, EC 6.3.4.13). Catalysed by phosphoribosylamine---glycine ligase: purD (HZS54_19605), HZS54_23730.
- 5'-Phosphoribosylglycinamide <=> 5'-Phosphoribosyl-N-formylglycinamide. 10-Formyltetrahydrofolate + 5'-Phosphoribosylglycinamide <=> Tetrahydrofolate + 5'-Phosphoribosyl-N-formylglycinamide (R04325, EC 2.1.2.2). Catalysed by phosphoribosylglycinamide/phosphoribosylaminoimidazolecarboxamide formyltransferase: purH (HZS54_09325).
- 5'-Phosphoribosyl-N-formylglycinamide <=> 2-(Formamido)-N1-(5'-phosphoribosyl)acetamidine. ATP + 5'-Phosphoribosyl-N-formylglycinamide + L-Glutamine + H2O <=> ADP + Orthophosphate + 2-(Formamido)-N1-(5'-phosphoribosyl)acetamidine + L-Glutamate (R04463, EC 6.3.5.3). Catalysed by phosphoribosylformylglycinamidine synthase subunit PurS: purS (HZS54_05090); phosphoribosylformylglycinamidine synthase subunit PurQ / glutaminase: purQ; phosphoribosylformylglycinamidine synthase subunit PurL: purL (HZS54_16390).
- 2-(Formamido)-N1-(5'-phosphoribosyl)acetamidine <=> Aminoimidazole ribotide. ATP + 2-(Formamido)-N1-(5'-phosphoribosyl)acetamidine <=> ADP + Orthophosphate + Aminoimidazole ribotide (R04208, EC 6.3.3.1). Catalysed by phosphoribosylformylglycinamidine cyclo-ligase: HZS54_03060.
- Aminoimidazole ribotide <=> 5-Carboxyamino-1-(5-phospho-D-ribosyl)imidazole. ATP + Aminoimidazole ribotide + HCO3- <=> ADP + Orthophosphate + 5-Carboxyamino-1-(5-phospho-D-ribosyl)imidazole (R07404, EC 6.3.4.18). Catalysed by 5-(carboxyamino)imidazole ribonucleotide synthase: HZS54_14565.
- 5-Carboxyamino-1-(5-phospho-D-ribosyl)imidazole <=> 1-(5-Phospho-D-ribosyl)-5-amino-4-imidazolecarboxylate (R07405, EC 5.4.99.18). Catalysed by 5-(carboxyamino)imidazole ribonucleotide mutase: purE (HZS54_14555).
- 1-(5-Phospho-D-ribosyl)-5-amino-4-imidazolecarboxylate <=> 1-(5'-Phosphoribosyl)-5-amino-4-(N-succinocarboxamide)-imidazole. ATP + 1-(5-Phospho-D-ribosyl)-5-amino-4-imidazolecarboxylate + L-Aspartate <=> ADP + Orthophosphate + 1-(5'-Phosphoribosyl)-5-amino-4-(N-succinocarboxamide)-imidazole (R04591, EC 6.3.2.6). Catalysed by phosphoribosylaminoimidazole-succinocarboxamide synthase: HZS54_05065.
- 1-(5'-Phosphoribosyl)-5-amino-4-(N-succinocarboxamide)-imidazole <=> 1-(5'-Phosphoribosyl)-5-amino-4-imidazolecarboxamide. 1-(5'-Phosphoribosyl)-5-amino-4-(N-succinocarboxamide)-imidazole <=> Fumarate + 1-(5'-Phosphoribosyl)-5-amino-4-imidazolecarboxamide (R04559, EC 4.3.2.2). Catalysed by adenylosuccinate lyase: purB (HZS54_09330).
- 1-(5'-Phosphoribosyl)-5-amino-4-imidazolecarboxamide <=> 1-(5'-Phosphoribosyl)-5-formamido-4-imidazolecarboxamide. 10-Formyltetrahydrofolate + 1-(5'-Phosphoribosyl)-5-amino-4-imidazolecarboxamide <=> Tetrahydrofolate + 1-(5'-Phosphoribosyl)-5-formamido-4-imidazolecarboxamide (R04560, EC 2.1.2.3). Catalysed by phosphoribosylglycinamide/phosphoribosylaminoimidazolecarboxamide formyltransferase: purH.
- Very-long-chain acyl-CoA <=> Very-long-chain alpha-carboxyacyl-CoA. ATP + Very-long-chain acyl-CoA + HCO3- <=> ADP + Orthophosphate + Very-long-chain alpha-carboxyacyl-CoA (R13256, EC 6.4.1.-). Catalysed by acetyl-CoA/propionyl-CoA/long-chain acyl-CoA carboxylase, biotin carboxylase, biotin carboxyl carrier protein: HZS54_22175.
- UDP-glucose <=> Amylose. UDP-glucose + Amylose <=> UDP + Amylose (R00292, EC 2.4.1.11). Catalysed by glycogen synthase: HZS54_06235.
- D-Fructose <=> D-Fructose 6-phosphate. ATP + D-Fructose <=> ADP + D-Fructose 6-phosphate (R00760, EC 2.7.1.4). Catalysed by fructokinase: HZS54_01160.
- Sucrose <=> D-Fructose. Sucrose + H2O <=> D-Fructose + D-Glucose (R00801, EC 3.2.1.20). Catalysed by alpha-glucosidase: HZS54_02355.
- UDP-glucose <=> alpha,alpha'-Trehalose 6-phosphate. UDP-glucose + alpha-D-Glucose 6-phosphate <=> UDP + alpha,alpha'-Trehalose 6-phosphate (R02737, EC 2.4.1.15). Catalysed by trehalose 6-phosphate synthase/phosphatase: HZS54_25860.
- alpha,alpha'-Trehalose 6-phosphate <=> alpha,alpha-Trehalose. alpha,alpha'-Trehalose 6-phosphate + H2O <=> alpha,alpha-Trehalose + Orthophosphate (R02778, EC 3.1.3.12). Catalysed by trehalose 6-phosphate phosphatase: otsB (HZS54_25855); trehalose 6-phosphate synthase/phosphatase: HZS54_25860.
- Links UDP-glucose and UDP-6-sulfoquinovose. UDP-glucose + Sulfite <=> UDP-6-sulfoquinovose + H2O (R05775, EC 3.13.1.1). Catalysed by UDP-sulfoquinovose synthase: HZS54_06005.
- Prephytoene diphosphate <=> all-trans-Phytoene + Diphosphate (R07270, EC 2.5.1.32). Catalysed by 15-cis-phytoene synthase: HZS54_08250.
- Enzyme N6-(dihydrolipoyl)lysine + NAD+ <=> Enzyme N6-(lipoyl)lysine + NADH + H+ (R07618, EC 1.8.1.4). Catalysed by dihydrolipoyl dehydrogenase: lpdA.

Other genes on the map
- HZS54_04335: acetylglutamate/acetylaminoadipate kinase [K05828; EC 2.7.2.17, 2.7.2.19]
- HZS54_04330: N-acetyl-gamma-glutamyl-phosphate reductase [K05829; EC 1.2.1.103, 1.2.1.106]
- HZS54_04340: aspartate aminotransferase family protein [K05830; EC 2.6.1.118, 2.6.1.124]
- HZS54_10875: aspartate aminotransferase family protein [K05830; EC 2.6.1.118, 2.6.1.124]
- HZS54_25095: CRTAC1 family protein [K21162]
- HZS54_25190: TIGR00300 family protein [K28013; EC 4.3.1.12]

Modules complete in this genome
- Valine/isoleucine biosynthesis, pyruvate => valine / 2-oxobutanoate => isoleucine (M00019)
- Cysteine biosynthesis, serine => cysteine (M00021)
- Tryptophan biosynthesis, chorismate => tryptophan (M00023)
- C10-C20 isoprenoid biosynthesis, bacteria (M00364)
- C10-C20 isoprenoid biosynthesis, archaea (M00365)
- Histidine biosynthesis, PRPP => histidine (M00026)
- Threonine biosynthesis, aspartate => homoserine => threonine (M00018)
- Leucine biosynthesis, 2-oxoisovalerate => 2-oxoisocaproate (M00432)
- C5 isoprenoid biosynthesis, mevalonate pathway, archaea (M00849)
- Heme biosynthesis, archaea, siroheme => heme (M00847)
- Bacterioruberin biosynthesis, archaea, lycopene => bacterioruberin (M01041)
